Gut microbiome atlas model msp_1475: Steroid hormone biosynthesis
Organism: Bacteroidales bacterium M1 (metagenomic species pangenome msp_1475)
4 reactions.
The model file names no subsystems; reactions are grouped by the subsystem or pathway that their identifiers have in BiGG, VMH, KEGG or MetaCyc, so a group may be only a fragment of its pathway.

- NADH + H+ + Urocortisone -> NAD + Cortolone in the cytosol. Cortolone:NAD+ oxidoreductase (EC 1.1.1.53), no gene assigned.
- NADH + H+ + Urocortisol -> NAD + Cortol in the cytosol. Cortol:NAD+ oxidoreductase (EC 1.1.1.53), no gene assigned.
- NADH + H+ + 5beta-Pregnane-3alpha,21-diol-11,20-dione -> NAD + 3alpha,20alpha,21-Trihydroxy-5beta-pregnane-11-one in the cytosol. 3alpha,20alpha,21-Trihydroxy-5beta-pregnane-11-one:NAD+ (EC 1.1.1.53), no gene assigned.
- NADH + H+ + 3alpha-Hydroxy-5beta-pregnane-20-one -> NAD + Diol in the cytosol. Pregnanediol:NAD+ oxidoreductase (EC 1.1.1.53), no gene assigned.